One subsystem of Listeria_innocua_Clip11262_SEED_model (yw595/SEED), a genome-scale metabolic model of Listeria innocua Clip11262: 4 reactions and 4 genes.

reaction | equation | compartment | EC | gene rule | PMID
Acetyl-CoA:orthophosphate acetyltransferase | Phosphate + Acetyl-CoA + H+ <=> CoA + Acetylphosphate | cytosol | 2.3.1.8 | peg.2193 | -
ATP:(d)GMP phosphotransferase | ATP + dGMP <=> ADP + dGDP | cytosol | 2.7.4.8 | peg.1928 | -
ATP:(d)GMP phosphotransferase | ATP + GMP <=> ADP + GDP | cytosol | 2.7.4.8 | peg.1928 | -
D-Glyceraldehyde-3-phosphate ketol-isomerase | Glyceraldehyde3-phosphate <=> Glycerone-phosphate | cytosol | 5.3.1.1 | (peg.2534) or (peg.362) | -

Subsystem: MLST